One subsystem of Gut microbiome atlas model msp_0276, a genome-scale metabolic model of Flavonifractor sp. An10 (metagenomic species pangenome msp_0276): 9 reactions.
The model file names no subsystems; reactions are grouped by the subsystem or pathway that their identifiers have in BiGG, VMH, KEGG or MetaCyc, so a group may be only a fragment of its pathway.

- L-Lysine <=> L-beta-Lysine in the cytosol. L-Lysine 2,3-aminomutase (EC 5.4.3.2), no gene assigned.
- L-beta-Lysine <=> (3S,5S)-3,5-Diaminocaproate in the cytosol. (3S)-3,6-Diaminohexanoate 5,6-aminomutase (EC 5.4.3.3), no gene assigned.
- L-Lysine + H+ => CO2 + Cadaverine in the cytosol. L-Lysine carboxy-lyase (EC 4.1.1.18), no gene assigned.
- Butyryl-CoA + Acetoacetate <=> Butyrate + Acetoacetyl-CoA in the cytosol. Butanoyl-CoA:acetoacetate CoA-transferase (EC 2.8.3.9), no gene assigned.
- D-Lysine <=> 2,5-Diaminohexanoate in the cytosol. D-2,6-Diaminohexanoic acid 5,6-aminomutase (EC 5.4.3.4), no gene assigned.
- L-3-Aminobutyryl-CoA => NH3 + Crotonyl-CoA in the cytosol. L-3-Aminobutyryl-CoA ammonia-lyase (EC 4.3.1.14), no gene assigned.
- Glycine + 4-Trimethylammoniobutanal <=> 3-Hydroxy-N6,N6,N6-trimethyl-L-lysine in the cytosol. 5,10-Methylenetetrahydrofolate:glycine hydroxymethyltransferase (EC 2.1.2.1, 4.1.2.-), no gene assigned.
- NADH + NH3 + H+ + (S)-5-Amino-3-oxohexanoate => H2O + NAD + (3S,5S)-3,5-Diaminocaproate in the cytosol. L-erythro-3,5-diaminohexanoate:NAD+ oxidoreductase (deaminating) (EC 1.4.1.11), no gene assigned.
- D-Lysine + 2-Oxo acid <=> H+ + 2-Oxo-6-aminocaproate + D-Amino acid in the cytosol. D-Lysine:2-oxocarboxylate aminotransferase (EC 2.6.1.21), no gene assigned.

Subsystem: Lysine degradation